One subsystem of 29382.24 (emmamglass/PATHGENN), a genome-scale metabolic model of Staphylococcus cohnii: 7 reactions and 2 genes.
The model file names no subsystems; reactions are grouped by the subsystem or pathway that their identifiers have in BiGG, VMH, KEGG or MetaCyc, so a group may be only a fragment of its pathway.
The model names genes by KEGG entries, such as fln:FLA_0019. These are probably homologs, not this organism's own genes.

1. Estriol:NADP+ 17-oxidoreductase, EC 1.1.1.62
   Estriol + NADP <=> 16alpha-Hydroxyestrone + NADPH + H+  (cytosol)
   Genes: fln:FLA_0019

2. Estriol:NAD+ 17-oxidoreductase, EC 1.1.1.62
   NAD + Estriol <=> NADH + H+ + 16alpha-Hydroxyestrone  (cytosol)
   Genes: fln:FLA_0019

3. 17beta,20alpha-hydroxysteroid dehydrogenase, EC 1.1.1.51, 1.1.1.62
   Estradiol + NAD <=> Estrone + NADH + H+  (cytosol)
   Genes: fln:FLA_0019

4. 17beta,20alpha-hydroxysteroid dehydrogenase, EC 1.1.1.51, 1.1.1.62
   NADP + Estradiol <=> NADPH + H+ + Estrone  (cytosol)
   Genes: fln:FLA_0019

5. 11beta,17beta-dihydroxy-4-androsten-3-one:NAD+ 17-oxidoreductase, EC 1.1.1.62
   11beta-Hydroxytestosterone + NAD <=> 4-Androsten-11beta-ol-3,17-dione + NADH + H+  (cytosol)
   Genes: fln:FLA_0019

6. 11beta,17beta-dihydroxy-4-androsten-3-one:NADP+ 17-oxidoreductase, EC 1.1.1.62
   NADP + 11beta-Hydroxytestosterone <=> NADPH + H+ + 4-Androsten-11beta-ol-3,17-dione  (cytosol)
   Genes: fln:FLA_0019

7. Estrone 3-sulfate sulfohydrolase, EC 3.1.6.1, 3.1.6.2
   Estrone 3-sulfate + H2O => Sulfate + H+ + Estrone  (cytosol)
   Genes: vir:X953_15095

Subsystem: Steroid hormone biosynthesis